R_bromii_L263 (cumbof/muODE), a genome-scale metabolic model of an organism or community that the file does not name: subsystems with one or two reactions (part 1 of 3)

- H2O + PPi -> 2 Phosphate + H+ in the cytosol. diphosphate phosphohydrolase (EC 3.6.1.1), encoded by NZ_DS480316_1_24.
- H2O + Triphosphate -> PPi + Phosphate + H+ in the cytosol. Triphosphate phosphohydrolase (EC 3.6.1.1), encoded by NZ_DS480316_1_24.
Subsystem: PPI-HYD

- H+ + 2 Glyoxalate -> CO2 + Tartronate semialdehyde in the cytosol. glyoxylate carboxy-lyase (dimerizing; tartronate-semialdehyde-forming) (EC 4.1.1.47), encoded by NZ_DS480316_1_209 or NZ_DS480328_1_56.
- ATP + Glycerate -> H+ + ADP + 2-Phospho-D-glycerate in the cytosol. ATP:(R)-glycerate 2-phosphotransferase (EC 2.7.1.165), encoded by NZ_DS480327_1_42.
Subsystem: glycolate and glyoxylate degradation I

- H+ + Pyruvate + TPP -> CO2 + 2-Hydroxyethyl-ThPP in the cytosol. pyruvate:thiamin diphosphate acetaldehydetransferase (decarboxylating) (EC 2.2.1.6), encoded by NZ_DS480316_1_209 or NZ_DS480328_1_56.
- H+ + 4MOP -> CO2 + 3-Methylbutanal in the cytosol. 4-Methyl-2-oxopentanoate decarboxylase (EC 4.1.1.72), no gene assigned.
Subsystem: pyruvate fermentation to acetoin III

- H+ + Pyruvate + TPP -> CO2 + 2-Hydroxyethyl-ThPP in the cytosol. pyruvate:thiamin diphosphate acetaldehydetransferase (decarboxylating) (EC 2.2.1.6), encoded by NZ_DS480316_1_209 or NZ_DS480328_1_56.
- Pyruvate + NAD + CoA -> CO2 + NADH + Acetyl-CoA in the cytosol. pyruvate:NAD+ 2-oxidoreductase (CoA-acetylating) (EC 1.2.1.104), no gene assigned.
Subsystem: pyruvate decarboxylation to acetyl CoA

- H2O + ATP -> Phosphate + H+ + ADP in the cytosol. ATP phosphohydrolase (protein-secreting) (EC 7.1.2.2), encoded by NZ_DS480312_1_508 or NZ_DS480326_1_15 or NZ_DS480312_1_83 or NZ_DS480322_1_163 or NZ_DS480327_1_34.
- Phosphate [cytosol] + H+ [cytosol] + ADP [cytosol] + 4 Na+ [extracellular space] -> H2O [cytosol] + ATP [cytosol] + 4 Na+ [cytosol]. Na+ F1FO ATP synthase (EC 7.2.2.1), encoded by NZ_DS480312_1_508 or NZ_DS480326_1_15.
Subsystem: NA-F0F1ATPSYN

- H2O + ATP -> Phosphate + H+ + ADP in the cytosol. ATP phosphohydrolase (protein-secreting) (EC 7.1.2.2), encoded by NZ_DS480312_1_508 or NZ_DS480326_1_15 or NZ_DS480312_1_83 or NZ_DS480322_1_163 or NZ_DS480327_1_34.
- H2O [cytosol] + ATP [cytosol] + Phosphate [extracellular space] -> 2 Phosphate [cytosol] + H+ [cytosol] + ADP [cytosol]. phosphate-transporting ATPase (EC 7.3.2.1), encoded by NZ_DS480316_1_48 or NZ_DS480326_1_132.
Subsystem: PI-ABC-TRANS

- H2O + ATP -> Phosphate + H+ + ADP in the cytosol. ATP phosphohydrolase (protein-secreting) (EC 7.1.2.2), encoded by NZ_DS480312_1_508 or NZ_DS480326_1_15 or NZ_DS480312_1_83 or NZ_DS480322_1_163 or NZ_DS480327_1_34.
Subsystem: arsenate detoxification III (mycothiol)

- H2O + ATP -> Phosphate + H+ + ADP in the cytosol. ATP phosphohydrolase (protein-secreting) (EC 7.1.2.2), encoded by NZ_DS480312_1_508 or NZ_DS480326_1_15 or NZ_DS480312_1_83 or NZ_DS480322_1_163 or NZ_DS480327_1_34.
Subsystem: arsenate detoxification II

- H2O + ATP -> Phosphate + H+ + ADP in the cytosol. ATP phosphohydrolase (protein-secreting) (EC 7.1.2.2), encoded by NZ_DS480312_1_508 or NZ_DS480326_1_15 or NZ_DS480312_1_83 or NZ_DS480322_1_163 or NZ_DS480327_1_34.
- H2O [cytosol] + ATP [cytosol] + Molybdate [extracellular space] -> Phosphate [cytosol] + H+ [cytosol] + ADP [cytosol] + Molybdate [cytosol]. ATP phosphohydrolase (molybdate-importing) (EC 3.6.3.29, 3.A.1.8.-), no gene assigned.
Subsystem: molybdenum cofactor biosynthesis

- H2O + ATP -> Phosphate + H+ + ADP in the cytosol. ATP phosphohydrolase (protein-secreting) (EC 7.1.2.2), encoded by NZ_DS480312_1_508 or NZ_DS480326_1_15 or NZ_DS480312_1_83 or NZ_DS480322_1_163 or NZ_DS480327_1_34.
Subsystem: roxarsone degradation I

- H2O + ATP -> Phosphate + H+ + ADP in the cytosol. ATP phosphohydrolase (protein-secreting) (EC 7.1.2.2), encoded by NZ_DS480312_1_508 or NZ_DS480326_1_15 or NZ_DS480312_1_83 or NZ_DS480322_1_163 or NZ_DS480327_1_34.
- H2O [cytosol] + ATP [cytosol] + Phosphate [extracellular space] -> 2 Phosphate [cytosol] + H+ [cytosol] + ADP [cytosol]. phosphate-transporting ATPase (EC 7.3.2.1), encoded by NZ_DS480316_1_48 or NZ_DS480326_1_132.
Subsystem: arsenate detoxification I

- H2O + ATP -> Phosphate + H+ + ADP in the cytosol. ATP phosphohydrolase (protein-secreting) (EC 7.1.2.2), encoded by NZ_DS480312_1_508 or NZ_DS480326_1_15 or NZ_DS480312_1_83 or NZ_DS480322_1_163 or NZ_DS480327_1_34.
Subsystem: PWY-8421

- H2O + ATP -> Phosphate + H+ + ADP in the cytosol. ATP phosphohydrolase (protein-secreting) (EC 7.1.2.2), encoded by NZ_DS480312_1_508 or NZ_DS480326_1_15 or NZ_DS480312_1_83 or NZ_DS480322_1_163 or NZ_DS480327_1_34.
Subsystem: PWY-8422

- H2O + ATP -> Phosphate + H+ + ADP in the cytosol. ATP phosphohydrolase (protein-secreting) (EC 7.1.2.2), encoded by NZ_DS480312_1_508 or NZ_DS480326_1_15 or NZ_DS480312_1_83 or NZ_DS480322_1_163 or NZ_DS480327_1_34.
Subsystem: PWY-8423

- H2O + ATP -> Phosphate + H+ + ADP in the cytosol. ATP phosphohydrolase (protein-secreting) (EC 7.1.2.2), encoded by NZ_DS480312_1_508 or NZ_DS480326_1_15 or NZ_DS480312_1_83 or NZ_DS480322_1_163 or NZ_DS480327_1_34.
Subsystem: PWY2B4Q-9

- H+ + NADPH + 2-Oxoglutarate + L-Glutamine -> NADP + 2 L-Glutamate in the cytosol. L-Glutamate:NADP+ oxidoreductase (transaminating) (EC 1.4.1.13), encoded by (NZ_DS480312_1_93 or NZ_DS480318_1_48) and NZ_DS480318_1_47.
- H2O + NADP + L-Glutamate <-> H+ + NADPH + 2-Oxoglutarate + NH3 in the cytosol. L-Glutamate:NADP+ oxidoreductase (deaminating) (EC 1.4.1.3, 1.4.1.4), encoded by ((NZ_DS480312_1_93 or NZ_DS480318_1_48) and NZ_DS480318_1_47) or NZ_DS480312_1_274 or NZ_DS480312_1_91.
Subsystem: L-glutamine degradation II

- ATP + Nicotinamide ribonucleotide <-> PPi + NAD in the cytosol. ATP:nicotinamide-nucleotide adenylyltransferase (EC 2.7.7.18), no gene assigned.
- ATP + Nicotinate ribonucleotide <-> PPi + Deamido-NAD in the cytosol. ATP:nicotinamide-nucleotide adenylyltransferase (EC 2.7.7.18), no gene assigned.
Subsystem: NAD biosynthesis III (from nicotinamide)

- ATP + Nicotinamide ribonucleotide <-> PPi + NAD in the cytosol. ATP:nicotinamide-nucleotide adenylyltransferase (EC 2.7.7.18), no gene assigned.
- ATP + Nicotinate ribonucleotide <-> PPi + Deamido-NAD in the cytosol. ATP:nicotinamide-nucleotide adenylyltransferase (EC 2.7.7.18), no gene assigned.
Subsystem: NAD salvage pathway IV (from nicotinamide riboside)

- H2O + CO2 + 2 ATP + NH3 -> Phosphate + 3 H+ + 2 ADP + Carbamoylphosphate in the cytosol. Carbon-dioxide:ammonia ligase (ADP-forming,carbamate-phosphorylating) (EC 6.3.4.16), encoded by NZ_DS480316_1_23.
Subsystem: guadinomine B biosynthesis

- Riboflavin + ATP -> H+ + ADP + FMN in the cytosol. ATP:riboflavin 5'-phosphotransferase (EC 2.7.1.26), no gene assigned.
- ATP + FMN <-> PPi + FAD in the cytosol. ATP:FMN adenylyltransferase (EC 2.7.7.2), no gene assigned.
Subsystem: flavin biosynthesis IV (mammalian)

- H2O + ATP + L-Methionine -> PPi + Phosphate + H+ + S-Adenosyl-L-methionine in the cytosol. ATP:L-methionine S-adenosyltransferase (EC 2.5.1.6), encoded by NZ_DS480312_1_175 or NZ_DS480312_1_476.
- H2O + ATP + Selenomethionine -> PPi + Phosphate + H+ + Se-Adenosylselenomethionine in the cytosol. ATP:L-selenomethione S-adenosyltransferase (EC 2.5.1.6), encoded by NZ_DS480312_1_175 or NZ_DS480312_1_476.
Subsystem: L-methionine degradation I (to L-homocysteine)

- H2O + ATP + L-Methionine -> PPi + Phosphate + H+ + S-Adenosyl-L-methionine in the cytosol. ATP:L-methionine S-adenosyltransferase (EC 2.5.1.6), encoded by NZ_DS480312_1_175 or NZ_DS480312_1_476.
- H2O + ATP + Selenomethionine -> PPi + Phosphate + H+ + Se-Adenosylselenomethionine in the cytosol. ATP:L-selenomethione S-adenosyltransferase (EC 2.5.1.6), encoded by NZ_DS480312_1_175 or NZ_DS480312_1_476.
Subsystem: S-adenosyl-L-methionine biosynthesis

- H2O + NAD + 2-Oxopropanal -> 2 H+ + Pyruvate + NADH in the cytosol. Pyruvaldehyde:NAD+ oxidoreductase (EC 1.2.1.22), encoded by NZ_DS480327_1_38.
- H2O + NAD + L-Lactaldehyde -> 2 H+ + NADH + L-Lactate in the cytosol. (S)-lactaldehyde:NAD+ oxidoreductase (EC 1.2.1.21), encoded by NZ_DS480327_1_38.
Subsystem: lactate biosynthesis (archaea)

- H2O + NAD + 2-Oxopropanal -> 2 H+ + Pyruvate + NADH in the cytosol. Pyruvaldehyde:NAD+ oxidoreductase (EC 1.2.1.22), encoded by NZ_DS480327_1_38.
Subsystem: methylglyoxal degradation VII

- H2O + NAD + 2-Oxopropanal -> 2 H+ + Pyruvate + NADH in the cytosol. Pyruvaldehyde:NAD+ oxidoreductase (EC 1.2.1.22), encoded by NZ_DS480327_1_38.
- H2O + NAD + L-Lactaldehyde -> 2 H+ + NADH + L-Lactate in the cytosol. (S)-lactaldehyde:NAD+ oxidoreductase (EC 1.2.1.21), encoded by NZ_DS480327_1_38.
Subsystem: L-rhamnose degradation II

- H2O + NAD + 2-Oxopropanal -> 2 H+ + Pyruvate + NADH in the cytosol. Pyruvaldehyde:NAD+ oxidoreductase (EC 1.2.1.22), encoded by NZ_DS480327_1_38.
- H2O + NAD + L-Lactaldehyde -> 2 H+ + NADH + L-Lactate in the cytosol. (S)-lactaldehyde:NAD+ oxidoreductase (EC 1.2.1.21), encoded by NZ_DS480327_1_38.
Subsystem: L-lactaldehyde degradation (aerobic)

- Pyruvate + NAD + CoA -> CO2 + NADH + Acetyl-CoA in the cytosol. pyruvate:NAD+ 2-oxidoreductase (CoA-acetylating) (EC 1.2.1.104), no gene assigned.
Subsystem: glycine cleavage

- Pyruvate + NAD + CoA -> CO2 + NADH + Acetyl-CoA in the cytosol. pyruvate:NAD+ 2-oxidoreductase (CoA-acetylating) (EC 1.2.1.104), no gene assigned.
Subsystem: 2-oxoisovalerate decarboxylation to isobutanoyl-CoA

- Pyruvate + NAD + CoA -> CO2 + NADH + Acetyl-CoA in the cytosol. pyruvate:NAD+ 2-oxidoreductase (CoA-acetylating) (EC 1.2.1.104), no gene assigned.
Subsystem: 2-oxoglutarate decarboxylation to succinyl-CoA

- NAD + L-Malate -> CO2 + Pyruvate + NADH in the cytosol. (S)-malate:NAD+ oxidoreductase (decarboxylating) (EC 1.1.1.38), encoded by NZ_DS480325_1_101.
- H+ + Oxaloacetate -> CO2 + Pyruvate in the cytosol. oxaloacetate carboxy-lyase (pyruvate-forming) (EC 4.1.1.112), encoded by NZ_DS480316_1_83 or NZ_DS480316_1_84 or NZ_DS480325_1_101.
Subsystem: L-malate degradation II

- L-Serine -> Pyruvate + NH3 in the cytosol. L-serine ammonia-lyase (EC 4.3.1.19), encoded by NZ_DS480316_1_184.
- H2O + 2-iminiopropanoate -> Pyruvate + NH3 in the cytosol. 2-iminopropanoate deaminase (EC 3.5.99.10), no gene assigned.
Subsystem: L-serine degradation

- Phosphate + Acetyl-CoA <-> CoA + Acetylphosphate in the cytosol. acetyl-CoA:phosphate acetyltransferase (EC 2.3.1.8), encoded by NZ_DS480313_1_23 or NZ_DS480321_1_56.
- Phosphate + Sulfoacetaldehyde -> Acetylphosphate + Sulfite in the cytosol. acetyl-phosphate:sulfite S-acetyltransferase (acyl-phosphate hydrolysing, 2-oxoethyl-forming) (EC 2.3.3.15), encoded by NZ_DS480316_1_209 or NZ_DS480328_1_56.
Subsystem: sulfoacetaldehyde degradation I

- Phosphate + Acetyl-CoA <-> CoA + Acetylphosphate in the cytosol. acetyl-CoA:phosphate acetyltransferase (EC 2.3.1.8), encoded by NZ_DS480313_1_23 or NZ_DS480321_1_56.
- Phosphate + Sulfoacetaldehyde -> Acetylphosphate + Sulfite in the cytosol. acetyl-phosphate:sulfite S-acetyltransferase (acyl-phosphate hydrolysing, 2-oxoethyl-forming) (EC 2.3.3.15), encoded by NZ_DS480316_1_209 or NZ_DS480328_1_56.
Subsystem: sulfolactate degradation II

- H2O + NAD + L-Glutamate <-> H+ + 2-Oxoglutarate + NH3 + NADH in the cytosol. L-Glutamate:NAD+ oxidoreductase (deaminating) (EC 1.4.1.3), encoded by NZ_DS480312_1_274 or NZ_DS480312_1_91.
Subsystem: L-glutamate degradation I

- H2O + NAD + L-Glutamate <-> H+ + 2-Oxoglutarate + NH3 + NADH in the cytosol. L-Glutamate:NAD+ oxidoreductase (deaminating) (EC 1.4.1.3), encoded by NZ_DS480312_1_274 or NZ_DS480312_1_91.
- H2O + NADP + L-Glutamate <-> H+ + NADPH + 2-Oxoglutarate + NH3 in the cytosol. L-Glutamate:NADP+ oxidoreductase (deaminating) (EC 1.4.1.3, 1.4.1.4), encoded by ((NZ_DS480312_1_93 or NZ_DS480318_1_48) and NZ_DS480318_1_47) or NZ_DS480312_1_274 or NZ_DS480312_1_91.
Subsystem: L-glutamate biosynthesis II

- H2O + NAD + L-Glutamate <-> H+ + 2-Oxoglutarate + NH3 + NADH in the cytosol. L-Glutamate:NAD+ oxidoreductase (deaminating) (EC 1.4.1.3), encoded by NZ_DS480312_1_274 or NZ_DS480312_1_91.
- H2O + NADP + L-Glutamate <-> H+ + NADPH + 2-Oxoglutarate + NH3 in the cytosol. L-Glutamate:NADP+ oxidoreductase (deaminating) (EC 1.4.1.3, 1.4.1.4), encoded by ((NZ_DS480312_1_93 or NZ_DS480318_1_48) and NZ_DS480318_1_47) or NZ_DS480312_1_274 or NZ_DS480312_1_91.
Subsystem: L-glutamate degradation X

- H2O + NAD + L-Glutamate <-> H+ + 2-Oxoglutarate + NH3 + NADH in the cytosol. L-Glutamate:NAD+ oxidoreductase (deaminating) (EC 1.4.1.3), encoded by NZ_DS480312_1_274 or NZ_DS480312_1_91.
Subsystem: ethene biosynthesis IV (engineered)

- H2O + NADP + L-Glutamate <-> H+ + NADPH + 2-Oxoglutarate + NH3 in the cytosol. L-Glutamate:NADP+ oxidoreductase (deaminating) (EC 1.4.1.3, 1.4.1.4), encoded by ((NZ_DS480312_1_93 or NZ_DS480318_1_48) and NZ_DS480318_1_47) or NZ_DS480312_1_274 or NZ_DS480312_1_91.
Subsystem: L-glutamate biosynthesis III

- 2-Oxoglutarate + L-Alanine <-> Pyruvate + L-Glutamate in the cytosol. L-Alanine:2-oxoglutarate aminotransferase (EC 2.6.1.2), encoded by NZ_DS480325_1_98.
Subsystem: L-alanine biosynthesis II

- H2O + NADP + 2,5-Dioxopentanoate <-> 2 H+ + NADPH + 2-Oxoglutarate in the cytosol. 2,5-dioxopentanoate:NADP+ 5-oxidoreductase (EC 1.2.1.3), encoded by NZ_DS480327_1_38.
Subsystem: trans-4-hydroxy-L-proline degradation II

- H2O + NADP + 2,5-Dioxopentanoate <-> 2 H+ + NADPH + 2-Oxoglutarate in the cytosol. 2,5-dioxopentanoate:NADP+ 5-oxidoreductase (EC 1.2.1.3), encoded by NZ_DS480327_1_38.
- L-Arabinonate -> H2O + 2-Dehydro-3-deoxy-L-pentonate in the cytosol. L-Arabinonate hydro-lyase (EC 4.2.1.25), encoded by NZ_DS480328_1_57.
Subsystem: L-arabinose degradation III

- H2O + NADP + 2,5-Dioxopentanoate <-> 2 H+ + NADPH + 2-Oxoglutarate in the cytosol. 2,5-dioxopentanoate:NADP+ 5-oxidoreductase (EC 1.2.1.3), encoded by NZ_DS480327_1_38.
Subsystem: D-galacturonate degradation II

- H2O + NADP + 2,5-Dioxopentanoate <-> 2 H+ + NADPH + 2-Oxoglutarate in the cytosol. 2,5-dioxopentanoate:NADP+ 5-oxidoreductase (EC 1.2.1.3), encoded by NZ_DS480327_1_38.
Subsystem: D-galactarate degradation II

- H2O + NADP + 2,5-Dioxopentanoate <-> 2 H+ + NADPH + 2-Oxoglutarate in the cytosol. 2,5-dioxopentanoate:NADP+ 5-oxidoreductase (EC 1.2.1.3), encoded by NZ_DS480327_1_38.
Subsystem: D-glucarate degradation II

- H2O + NADP + 2,5-Dioxopentanoate <-> 2 H+ + NADPH + 2-Oxoglutarate in the cytosol. 2,5-dioxopentanoate:NADP+ 5-oxidoreductase (EC 1.2.1.3), encoded by NZ_DS480327_1_38.
Subsystem: D-glucuronate degradation II

- H2O + NADP + 2,5-Dioxopentanoate <-> 2 H+ + NADPH + 2-Oxoglutarate in the cytosol. 2,5-dioxopentanoate:NADP+ 5-oxidoreductase (EC 1.2.1.3), encoded by NZ_DS480327_1_38.
Subsystem: L-lyxonate degradation

- H2O + NADP + 2,5-Dioxopentanoate <-> 2 H+ + NADPH + 2-Oxoglutarate in the cytosol. 2,5-dioxopentanoate:NADP+ 5-oxidoreductase (EC 1.2.1.3), encoded by NZ_DS480327_1_38.
- D-Xylonate -> H2O + 2-Dehydro-3-deoxy-D-xylonate in the cytosol. D-Xylonate hydro-lyase (EC 4.2.1.82), encoded by NZ_DS480328_1_57.
Subsystem: D-xylose degradation V

- 2 H+ + O2 + Oxalate -> 2 CO2 + H2O2 in the cytosol. oxalate:oxygen oxidoreductase (EC 1.2.3.4), encoded by NZ_DS480312_1_506 or NZ_DS480321_1_65 or NZ_DS480329_1_50.
Subsystem: oxalate degradation IV

- H2O + 2 NAD + UDP-glucose <-> 3 H+ + 2 NADH + UDPglucuronate in the cytosol. UDP-glucose:NAD+ 6-oxidoreductase (EC 1.1.1.22), encoded by NZ_DS480318_1_214.
Subsystem: UDP-alpha-D-glucuronate biosynthesis (from UDP-glucose)

- H2O + 2 NAD + UDP-glucose <-> 3 H+ + 2 NADH + UDPglucuronate in the cytosol. UDP-glucose:NAD+ 6-oxidoreductase (EC 1.1.1.22), encoded by NZ_DS480318_1_214.
- UDP-N-acetylglucosamine <-> UDP-N-acetyl-D-galactosamine in the cytosol. UDP-N-acetyl-D-glucosamine 4-epimerase (EC 5.1.3.7), encoded by NZ_DS480324_1_134.
Subsystem: teichuronic acid biosynthesis (B. subtilis 168)

- ATP + Acetate <-> ADP + Acetylphosphate in the cytosol. ATP:acetate phosphotransferase (EC 2.7.2.1), encoded by NZ_DS480316_1_191.
- ATP + Propionate <-> ADP + Propionyl phosphate in the cytosol. ATP:propanoate phosphotransferase (EC 2.7.2.15, 2.7.2.1), encoded by NZ_DS480316_1_191.
Subsystem: glycine degradation (Stickland reaction)

- Glyoxalate + L-Alanine -> Pyruvate + Glycine in the cytosol. L-Alanine:glyoxylate aminotransferase (EC 2.6.1.44), encoded by NZ_DS480323_1_109 or NZ_DS480327_1_39 or NZ_DS480329_1_25 or NZ_DS480329_1_54.
Subsystem: glycine biosynthesis III

- UDP-N-acetylglucosamine <-> UDP-N-acetyl-D-galactosamine in the cytosol. UDP-N-acetyl-D-glucosamine 4-epimerase (EC 5.1.3.7), encoded by NZ_DS480324_1_134.
Subsystem: UDP-N-acetyl-D-galactosamine biosynthesis I

- ATP + L-Aspartate <-> ADP + 4-Phospho-L-aspartate in the cytosol. ATP:L-aspartate 4-phosphotransferase (EC 2.7.2.4), encoded by NZ_DS480313_1_8.
- Phosphate + NADP + L-Aspartate4-semialdehyde <-> H+ + NADPH + 4-Phospho-L-aspartate in the cytosol. L-Aspartate-4-semialdehyde:NADP+ oxidoreductase (phosphorylating) (EC 1.2.1.11), encoded by NZ_DS480328_1_53.
Subsystem: spermidine biosynthesis II

- ATP + L-Aspartate <-> ADP + 4-Phospho-L-aspartate in the cytosol. ATP:L-aspartate 4-phosphotransferase (EC 2.7.2.4), encoded by NZ_DS480313_1_8.
- Phosphate + NADP + L-Aspartate4-semialdehyde <-> H+ + NADPH + 4-Phospho-L-aspartate in the cytosol. L-Aspartate-4-semialdehyde:NADP+ oxidoreductase (phosphorylating) (EC 1.2.1.11), encoded by NZ_DS480328_1_53.
Subsystem: PWY-6559-2

- ATP + L-Aspartate <-> ADP + 4-Phospho-L-aspartate in the cytosol. ATP:L-aspartate 4-phosphotransferase (EC 2.7.2.4), encoded by NZ_DS480313_1_8.
- Phosphate + NADP + L-Aspartate4-semialdehyde <-> H+ + NADPH + 4-Phospho-L-aspartate in the cytosol. L-Aspartate-4-semialdehyde:NADP+ oxidoreductase (phosphorylating) (EC 1.2.1.11), encoded by NZ_DS480328_1_53.
Subsystem: grixazone biosynthesis

- ATP + L-Aspartate <-> ADP + 4-Phospho-L-aspartate in the cytosol. ATP:L-aspartate 4-phosphotransferase (EC 2.7.2.4), encoded by NZ_DS480313_1_8.
- Phosphate + NADP + L-Aspartate4-semialdehyde <-> H+ + NADPH + 4-Phospho-L-aspartate in the cytosol. L-Aspartate-4-semialdehyde:NADP+ oxidoreductase (phosphorylating) (EC 1.2.1.11), encoded by NZ_DS480328_1_53.
Subsystem: L-methionine biosynthesis IV

- ATP + L-Aspartate <-> ADP + 4-Phospho-L-aspartate in the cytosol. ATP:L-aspartate 4-phosphotransferase (EC 2.7.2.4), encoded by NZ_DS480313_1_8.
- Phosphate + NADP + L-Aspartate4-semialdehyde <-> H+ + NADPH + 4-Phospho-L-aspartate in the cytosol. L-Aspartate-4-semialdehyde:NADP+ oxidoreductase (phosphorylating) (EC 1.2.1.11), encoded by NZ_DS480328_1_53.
Subsystem: cremeomycin biosynthesis

- ATP + NH3 + L-Aspartate -> PPi + 2 H+ + AMP + L-Asparagine in the cytosol. L-Aspartate:ammonia ligase (AMP-forming) (EC 6.3.5.4), encoded by NZ_DS480316_1_210.
- H2O + ATP + L-Glutamine + L-Aspartate -> PPi + 2 H+ + L-Glutamate + AMP + L-Asparagine in the cytosol. L-aspartate:L-glutamine amido-ligase (AMP-forming) (EC 6.3.5.4), encoded by NZ_DS480316_1_210.
Subsystem: L-asparagine biosynthesis I

- ATP + NH3 + L-Aspartate -> PPi + 2 H+ + AMP + L-Asparagine in the cytosol. L-Aspartate:ammonia ligase (AMP-forming) (EC 6.3.5.4), encoded by NZ_DS480316_1_210.
Subsystem: L-asparagine biosynthesis II

- H2O + L-Asparagine -> NH3 + L-Aspartate in the cytosol. L-Asparagine amidohydrolase (EC 3.5.1.38, 3.5.1.2), no gene assigned.
Subsystem: PWY-8402

- H+ + L-Aspartate -> CO2 + beta-Alanine in the cytosol. L-aspartate 1-carboxy-lyase (beta-alanine-forming) (EC 4.1.1.11), encoded by NZ_DS480322_1_124.
Subsystem: beta-alanine biosynthesis III

- H+ + L-Aspartate -> CO2 + beta-Alanine in the cytosol. L-aspartate 1-carboxy-lyase (beta-alanine-forming) (EC 4.1.1.11), encoded by NZ_DS480322_1_124.
- H+ + L-Cysteate -> CO2 + Taurine in the cytosol. 3-Sulfo-L-alanine carboxy-lyase (taurine-forming) (EC 4.1.1.29), encoded by NZ_DS480330_1_12.
Subsystem: L-glutamate degradation IX (via 4-aminobutanoate)

- L-Aspartate -> NH3 + Fumarate in the cytosol. L-Aspartate ammonia-lyase (EC 3.5.1.38, 3.5.1.2), no gene assigned.
Subsystem: PWY-8419

- Riboflavin + ATP -> H+ + ADP + FMN in the cytosol. ATP:riboflavin 5'-phosphotransferase (EC 2.7.1.26), no gene assigned.
Subsystem: 5,6-dimethylbenzimidazole biosynthesis I (aerobic)

- Riboflavin + ATP -> H+ + ADP + FMN in the cytosol. ATP:riboflavin 5'-phosphotransferase (EC 2.7.1.26), no gene assigned.
Subsystem: roseoflavin biosynthesis

- Acetyl-CoA + L-Serine -> CoA + O-Acetyl-L-serine in the cytosol. acetyl-CoA:L-serine O-acetyltransferase (EC 2.3.1.30), encoded by NZ_DS480325_1_139.
Subsystem: D-cycloserine biosynthesis

- H2O + NAD + Formaldehyde -> 2 H+ + NADH + Formate in the cytosol. Formaldehyde:NAD+ oxidoreductase (EC 1.2.1.46), encoded by NZ_DS480327_1_38.
Subsystem: formaldehyde oxidation IV (thiol-independent)

- 2-Oxoglutarate + Ornithine <-> L-Glutamate + L-Glutamate5-semialdehyde in the cytosol. L-Ornithine:2-oxo-acid aminotransferase (EC 2.6.1.13), encoded by NZ_DS480327_1_39.
- 2-Oxoglutarate + Ornithine -> H2O + H+ + L-Glutamate + 3,4-Dihydro-2H-Pyrrole-2-carboxylate in the cytosol. L-ornithine:2-oxoglutarate aminotransferase (EC 2.6.1.13), encoded by NZ_DS480327_1_39.
Subsystem: L-arginine degradation I (arginase pathway)

- 2-Oxoglutarate + L-Phenylalanine <-> L-Glutamate + Phenylpyruvate in the cytosol. L-Phenylalanine:2-oxoglutarate aminotransferase (EC 2.6.1.1, 2.6.1.57, 2.6.1.27), encoded by NZ_DS480312_1_502 or NZ_DS480325_1_35.
Subsystem: L-homophenylalanine biosynthesis

- NAD + L-Lactate <-> H+ + Pyruvate + NADH in the cytosol. (S)-Lactate:NAD+ oxidoreductase (EC 1.1.1.27), encoded by NZ_DS480324_1_82.
- NAD + 3-Mercaptolactate <-> H+ + NADH + Mercaptopyruvate in the cytosol. 3-Mercaptolactate:NAD+ oxidoreductase (EC 1.1.1.27), encoded by NZ_DS480324_1_82.
Subsystem: pyruvate fermentation to lactate

- NAD + D-Lactate <-> H+ + Pyruvate + NADH in the cytosol. (R)-Lactate:NAD+ oxidoreductase (EC 1.1.1.28), encoded by NZ_DS480323_1_117.
- H2O + Ala-Ala -> 2 D-Alanine in the cytosol. D-Ala-D-Ala dipeptidase (EC 3.4.13.22), no gene assigned.
Subsystem: vancomycin resistance I

- NAD + D-Lactate <-> H+ + Pyruvate + NADH in the cytosol. (R)-Lactate:NAD+ oxidoreductase (EC 1.1.1.28), encoded by NZ_DS480323_1_117.
Subsystem: PWY-8274

- H2O + NAD + 4-Oxobutanoate -> 2 H+ + NADH + Succinate in the cytosol. Succinate-semialdehyde:NAD+ oxidoreductase (EC 1.2.1.24), encoded by NZ_DS480327_1_38.
Subsystem: 4-aminobutanoate degradation I

- H2O + NAD + 4-Oxobutanoate -> 2 H+ + NADH + Succinate in the cytosol. Succinate-semialdehyde:NAD+ oxidoreductase (EC 1.2.1.24), encoded by NZ_DS480327_1_38.
Subsystem: N-methylpyrrolidone degradation

- H2O + NADP + 4-Oxobutanoate -> 2 H+ + NADPH + Succinate in the cytosol. Succinate-semialdehyde:NADP+ oxidoreductase (EC 1.2.1.16), encoded by NZ_DS480327_1_38.
- H2O + NAD + 5-Carboxymethyl-2-hydroxymuconic semialdehyde <-> 2 H+ + NADH + 5-Carboxymethyl-2-hydroxymuconate in the cytosol. 5-carboxymethyl-2-hydroxymuconic-semialdehyde:NAD+ oxidoreductase (EC 1.2.1.60), encoded by NZ_DS480327_1_38.
Subsystem: 4-hydroxyphenylacetate degradation

- H2O + NADP + 4-Oxobutanoate -> 2 H+ + NADPH + Succinate in the cytosol. Succinate-semialdehyde:NADP+ oxidoreductase (EC 1.2.1.16), encoded by NZ_DS480327_1_38.
Subsystem: nicotine degradation I (pyridine pathway)

- H2O + NADP + 4-Oxobutanoate -> 2 H+ + NADPH + Succinate in the cytosol. Succinate-semialdehyde:NADP+ oxidoreductase (EC 1.2.1.16), encoded by NZ_DS480327_1_38.
Subsystem: 4-aminobutanoate degradation II

- H2O + NADP + 4-Oxobutanoate -> 2 H+ + NADPH + Succinate in the cytosol. Succinate-semialdehyde:NADP+ oxidoreductase (EC 1.2.1.16), encoded by NZ_DS480327_1_38.
Subsystem: nicotine degradation II (pyrrolidine pathway)

- ATP + Acetyl-CoA + H2CO3 -> Phosphate + H+ + ADP + Malonyl-CoA in the cytosol. Acetyl-CoA:carbon-dioxide ligase (ADP-forming) (EC 6.4.1.2), encoded by (NZ_DS480316_1_80 or NZ_DS480321_1_61) and NZ_DS480316_1_84.
Subsystem: jadomycin biosynthesis

- L-Threonine -> Glycine + Acetaldehyde in the cytosol. L-threonine acetaldehyde-lyase (glycine-forming) (EC 4.1.2.48, 4.1.2.5), no gene assigned.
- L-Allothreonine <-> Glycine + Acetaldehyde in the cytosol. L-Allothreonine acetaldehyde-lyase (EC 4.1.2.48, 4.1.2.5), no gene assigned.
Subsystem: glycine biosynthesis IV

- CoA + 3-Oxoadipyl-CoA -> Acetyl-CoA + Succinyl-CoA in the cytosol. Succinyl-CoA:acetyl-CoA C-acyltransferase (EC 2.3.1.16, 2.3.1.9), encoded by NZ_DS480316_1_36.
Subsystem: 3-oxoadipate degradation

- CoA + 3-Oxoadipyl-CoA -> Acetyl-CoA + Succinyl-CoA in the cytosol. Succinyl-CoA:acetyl-CoA C-acyltransferase (EC 2.3.1.16, 2.3.1.9), encoded by NZ_DS480316_1_36.
Subsystem: 4-methylcatechol degradation (ortho cleavage)

- H+ + NADH + Glycerone-phosphate -> NAD + Glycerol-3-phosphate in the cytosol. sn-Glycerol-3-phosphate:NAD+ 2-oxidoreductase (EC 1.1.1.94), encoded by NZ_DS480316_1_217.
- H+ + NADPH + Glycerone-phosphate -> NADP + Glycerol-3-phosphate in the cytosol. sn-Glycerol-3-phosphate:NADP+ 2-oxidoreductase (EC 1.1.1.94), encoded by NZ_DS480316_1_217.
Subsystem: CDP-diacylglycerol biosynthesis I

- H+ + NADH + Glycerone-phosphate -> NAD + Glycerol-3-phosphate in the cytosol. sn-Glycerol-3-phosphate:NAD+ 2-oxidoreductase (EC 1.1.1.94), encoded by NZ_DS480316_1_217.
- H+ + NADPH + Glycerone-phosphate -> NADP + Glycerol-3-phosphate in the cytosol. sn-Glycerol-3-phosphate:NADP+ 2-oxidoreductase (EC 1.1.1.94), encoded by NZ_DS480316_1_217.
Subsystem: CDP-diacylglycerol biosynthesis III

- H+ + NADH + Glycerone-phosphate -> NAD + Glycerol-3-phosphate in the cytosol. sn-Glycerol-3-phosphate:NAD+ 2-oxidoreductase (EC 1.1.1.94), encoded by NZ_DS480316_1_217.
- H+ + NADPH + Glycerone-phosphate -> NADP + Glycerol-3-phosphate in the cytosol. sn-Glycerol-3-phosphate:NADP+ 2-oxidoreductase (EC 1.1.1.94), encoded by NZ_DS480316_1_217.
Subsystem: CDP-diacylglycerol biosynthesis II

- ATP + Glycerol -> H+ + ADP + Glycerol-3-phosphate in the cytosol. ATP:glycerol 3-phosphotransferase (EC 2.7.1.30), encoded by NZ_DS480312_1_208.
Subsystem: glycerol degradation I

- 2-Oxoglutarate + L-Cysteine <-> L-Glutamate + Mercaptopyruvate in the cytosol. L-Cysteine:2-oxoglutarate aminotransferase (EC 2.6.1.1, 2.6.1.57, 2.6.1.27), encoded by NZ_DS480312_1_502 or NZ_DS480325_1_35.
Subsystem: L-cysteine degradation III

- H2O + Cys-Gly -> Glycine + L-Cysteine in the cytosol. L-cysteinylglycine dipeptidase (EC 3.4.13.18), encoded by NZ_DS480321_1_40.
Subsystem: PWY3

- Pyruvate + D-methylmalonyl-CoA <-> Oxaloacetate + Propionyl-CoA in the cytosol. (S)-2-Methyl-3-oxopropanoyl-CoA:pyruvate carboxyltransferase (EC 2.1.3.1), encoded by NZ_DS480316_1_80 or NZ_DS480316_1_84.
Subsystem: pyruvate fermentation to propanoate I